One subsystem of miBC2022_Adlercreutzia_agrestimuris_DSM109821-draft (thh32/MiMiC2), a genome-scale metabolic model of an organism or community that the file does not name: 3 reactions and 2 genes.

1. Succinyl-CoA:oxalate CoA-transferase, EC 2.8.3.2
   H+ + Oxalate + Succinyl-CoA <=> Succinate + Oxalyl-CoA  (cytosol)
   Genes: NODE_1_length_816679_cov_539.332728_29348_30595

2. oxalyl-CoA carboxy-lyase (formyl-CoA-forming), EC 4.1.1.8
   H+ + Oxalyl-CoA => CO2 + Formyl-CoA  (cytosol)
   Genes: NODE_1_length_816679_cov_539.332728_44192_42519

3. formyl-CoA:oxalate CoA-transferase, EC 2.8.3.16
   Oxalate + Formyl-CoA <=> Formate + Oxalyl-CoA  (cytosol)
   Genes: NODE_1_length_816679_cov_539.332728_29348_30595

Genes: NODE_1_length_816679_cov_539.332728_29348_30595, NODE_1_length_816679_cov_539.332728_44192_42519

Subsystem: oxalate degradation II